azospira_genomic (mishakula-group/community_sampling): PYR-TO-BUT-NADPH
Organism: an organism or community that the file does not name
3 reactions and 3 genes.
The model file names no subsystems; reactions are grouped by the subsystem or pathway that their identifiers have in BiGG, VMH, KEGG or MetaCyc, so a group may be only a fragment of its pathway.

1. (S)-3-Hydroxybutanoyl-CoA:NADP+ oxidoreductase, EC 1.1.1.157
   H+0 [oryzae_c] + NADPH0 [oryzae_c] + Acetoacetyl-CoA0 [oryzae_c] + 0.01 oryzae_HBCO_nadp_oryzae_c lower bound [fraction_reaction] → NADP0 [oryzae_c] + (S)-3-Hydroxybutyryl-CoA0 [oryzae_c]
   Genes: oryzae_NC_016616_1_2483552_2484391

2. (S)-3-Hydroxybutanoyl-CoA:NADP+ oxidoreductase, EC 1.1.1.36
   2 H+0 [oryzae_c] + NADPH0 [oryzae_c] + Acetoacetyl-CoA0 [oryzae_c] + 0.01 oryzae_rxn03861_oryzae_c0_oryzae_c lower bound [fraction_reaction] → NADP0 [oryzae_c] + 3-Hydroxybutanoyl-CoA0 [oryzae_c]
   Genes: oryzae_NC_016616_1_328767_326830 or oryzae_NC_016616_1_2483552_2484391

3. (S)-3-hydroxyacyl-CoA:NAD+ oxidoreductase, EC 1.1.1.35
   H+0 [oryzae_c] + NADH0 [oryzae_c] + 3-Oxoadipyl-CoA0 [oryzae_c] + 0.01 oryzae_HADPCOADH3_oryzae_c lower bound [fraction_reaction] → NAD0 [oryzae_c] + (3S)-3-Hydroxyadipyl-CoA0 [oryzae_c]
   Genes: oryzae_NC_016616_1_328770_326938

Genes: oryzae_NC_016616_1_2483552_2484391, oryzae_NC_016616_1_328767_326830, oryzae_NC_016616_1_328770_326938